A KEGG organism pathway
Organism: Synechococcus sp. NIES-970 (Prokaryotes > Bacteria > Cyanobacteriota > Picosynechococcus)
Projected from a reference pathway through KEGG orthologs, so not all of it need apply to this organism.
Only part of this genome's gene assignments is listed here.

[Genes]
xth (NIES970_01040): exodeoxyribonuclease III [K01142; EC 3.1.11.2]
ligA (NIES970_06270): DNA ligase, NAD-dependent [K01972; EC 6.5.1.2]
polA (NIES970_14940): DNA polymerase I [K02335; EC 2.7.7.7]
mutY (NIES970_25220): A/G-specific adenine glycosylase [K03575; EC 3.2.2.31]
recJ_1 (NIES970_04170): single-stranded-DNA-specific exonuclease [K07462; EC 3.1.-.-]
recJ_2 (NIES970_10200): single-stranded-DNA-specific exonuclease [K07462; EC 3.1.-.-]
mutM (NIES970_18000): formamidopyrimidine-DNA glycosylase [K10563; EC 3.2.2.23, 4.2.99.18]
nth (NIES970_04020): endonuclease III [K10773; EC 3.2.2.-, 4.2.99.18]
NIES970_26800: hypothetical protein [K21929; EC 3.2.2.27]

Name of this pathway: Base excision repair - Synechococcus sp. NIES-970
KEGG pathway synn03410
Class: Genetic Information Processing > Replication and repair
